Borkfalkia_sp904373255_corn_gapFilled_adapted (ParkinsonLab/Chicken_microbiome), a genome-scale metabolic model of an organism or community that the file does not name: subsystems with one or two reactions (part 2 of 2)

1. Anthranilate:CoA ligase (AMP-forming), EC 6.2.1.32
   ATP + CoA + Anthranilate → AMP + PPi + Anthranilyl-CoA  (cytosol)
   Genes: k141_161_1809_229
2. N-Methylanthranilate:CoA ligase (AMP-forming), EC 6.2.1.32
   ATP + CoA + N-Methylanthranilate → AMP + PPi + N-Methylanthraniloyl-CoA  (cytosol)
   Genes: k141_161_1809_229
Subsystem: aurachin RE biosynthesis

1. Anthranilate:CoA ligase (AMP-forming), EC 6.2.1.32
   ATP + CoA + Anthranilate → AMP + PPi + Anthranilyl-CoA  (cytosol)
   Genes: k141_161_1809_229
2. N-Methylanthranilate:CoA ligase (AMP-forming), EC 6.2.1.32
   ATP + CoA + N-Methylanthranilate → AMP + PPi + N-Methylanthraniloyl-CoA  (cytosol)
   Genes: k141_161_1809_229
Subsystem: aurachin A, B, C and D biosynthesis

1. Glycerol:NAD+ oxidoreductase, EC 1.1.1.21, 1.1.1.139
   NAD + Glycerol ⇌ H+ + NADH + D-Glyceraldehyde  (cytosol)
   Genes: k141_154_5871_4681 or k141_207_5929_6741 or k141_417_556_1317
2. Propane-1,3-diol:NAD+ 1-oxidoreductase, EC 1.1.1.202
   H+ + NADH + Propanal ⇌ NAD + Optal  (cytosol)
   Genes: k141_154_5871_4681 or k141_408_1840_701
Subsystem: ethanol degradation I

1. Glycerol:NAD+ oxidoreductase, EC 1.1.1.21, 1.1.1.139
   NAD + Glycerol ⇌ H+ + NADH + D-Glyceraldehyde  (cytosol)
   Genes: k141_154_5871_4681 or k141_207_5929_6741 or k141_417_556_1317
2. Propane-1,3-diol:NAD+ 1-oxidoreductase, EC 1.1.1.202
   H+ + NADH + Propanal ⇌ NAD + Optal  (cytosol)
   Genes: k141_154_5871_4681 or k141_408_1840_701
Subsystem: acetylene degradation

1. Glycerol:NAD+ oxidoreductase, EC 1.1.1.21, 1.1.1.139
   NAD + Glycerol ⇌ H+ + NADH + D-Glyceraldehyde  (cytosol)
   Genes: k141_154_5871_4681 or k141_207_5929_6741 or k141_417_556_1317
2. Propane-1,3-diol:NAD+ 1-oxidoreductase, EC 1.1.1.202
   H+ + NADH + Propanal ⇌ NAD + Optal  (cytosol)
   Genes: k141_154_5871_4681 or k141_408_1840_701
Subsystem: ethanolamine utilization

1. Glycerol:NAD+ oxidoreductase, EC 1.1.1.21, 1.1.1.139
   NAD + Glycerol ⇌ H+ + NADH + D-Glyceraldehyde  (cytosol)
   Genes: k141_154_5871_4681 or k141_207_5929_6741 or k141_417_556_1317
2. Propane-1,3-diol:NAD+ 1-oxidoreductase, EC 1.1.1.202
   H+ + NADH + Propanal ⇌ NAD + Optal  (cytosol)
   Genes: k141_154_5871_4681 or k141_408_1840_701
Subsystem: L-tryptophan degradation V (side chain pathway)

1. Glycerol:NAD+ oxidoreductase, EC 1.1.1.21, 1.1.1.139
   NAD + Glycerol ⇌ H+ + NADH + D-Glyceraldehyde  (cytosol)
   Genes: k141_154_5871_4681 or k141_207_5929_6741 or k141_417_556_1317
2. Propane-1,3-diol:NAD+ 1-oxidoreductase, EC 1.1.1.202
   H+ + NADH + Propanal ⇌ NAD + Optal  (cytosol)
   Genes: k141_154_5871_4681 or k141_408_1840_701
Subsystem: pyruvate fermentation to ethanol III

1. Glycerol:NAD+ oxidoreductase, EC 1.1.1.21, 1.1.1.139
   NAD + Glycerol ⇌ H+ + NADH + D-Glyceraldehyde  (cytosol)
   Genes: k141_154_5871_4681 or k141_207_5929_6741 or k141_417_556_1317
2. Propane-1,3-diol:NAD+ 1-oxidoreductase, EC 1.1.1.202
   H+ + NADH + Propanal ⇌ NAD + Optal  (cytosol)
   Genes: k141_154_5871_4681 or k141_408_1840_701
Subsystem: (S)-propane-1,2-diol degradation

1. ATP:D-ribose-5-phosphate diphosphotransferase, EC 2.7.6.1
   ATP + ribose-5-phosphate → H+ + AMP + PRPP  (cytosol)
   Genes: k141_145_8915_9847 or k141_261_2614_3546
2. ATP:D-ribose-5-phosphate diphosphotransferase, EC 2.7.6.1
   ATP + alpha-D-Ribose 5-phosphate → H+ + AMP + PRPP  (cytosol)
   Genes: k141_145_8915_9847 or k141_261_2614_3546
Subsystem: PRPP biosynthesis

1. 2-deoxy-D-ribose-5-phosphate acetaldehyde-lyase (D-glyceraldehyde-3-phosphate-forming), EC 4.1.2.4
   deoxyribose-5-phosphate ⇌ Acetaldehyde + Glyceraldehyde3-phosphate  (cytosol)
   Genes: k141_51_2984_2349
Subsystem: 2-deoxy-D-ribose degradation I

1. ATP:D-tagatose-6-phosphate 1-phosphotransferase, EC 2.7.1.11
   ATP + D-Tagatose 6-phosphate → H+ + ADP + D-Tagatose 1,6-biphosphate  (cytosol)
   Genes: k141_125_916_8 or k141_419_4783_3887
2. D-tagatose 1,6-bisphosphate D-glyceraldehyde-3-phosphate-lyase (glycerone-phosphate-forming), EC 4.1.2.40
   D-Tagatose 1,6-biphosphate ⇌ Glyceraldehyde3-phosphate + Glycerone-phosphate  (cytosol)
   Genes: k141_194_1_912
Subsystem: galactitol degradation

1. ATP:D-tagatose-6-phosphate 1-phosphotransferase, EC 2.7.1.11
   ATP + D-Tagatose 6-phosphate → H+ + ADP + D-Tagatose 1,6-biphosphate  (cytosol)
   Genes: k141_125_916_8 or k141_419_4783_3887
2. D-tagatose 1,6-bisphosphate D-glyceraldehyde-3-phosphate-lyase (glycerone-phosphate-forming), EC 4.1.2.40
   D-Tagatose 1,6-biphosphate ⇌ Glyceraldehyde3-phosphate + Glycerone-phosphate  (cytosol)
   Genes: k141_194_1_912
Subsystem: lactose and galactose degradation I

1. ATP:D-tagatose-6-phosphate 1-phosphotransferase, EC 2.7.1.11
   ATP + D-Tagatose 6-phosphate → H+ + ADP + D-Tagatose 1,6-biphosphate  (cytosol)
   Genes: k141_125_916_8 or k141_419_4783_3887
2. D-tagatose 1,6-bisphosphate D-glyceraldehyde-3-phosphate-lyase (glycerone-phosphate-forming), EC 4.1.2.40
   D-Tagatose 1,6-biphosphate ⇌ Glyceraldehyde3-phosphate + Glycerone-phosphate  (cytosol)
   Genes: k141_194_1_912
Subsystem: N-acetyl-D-galactosamine degradation

1. ATP:D-tagatose-6-phosphate 1-phosphotransferase, EC 2.7.1.11
   ATP + D-Tagatose 6-phosphate → H+ + ADP + D-Tagatose 1,6-biphosphate  (cytosol)
   Genes: k141_125_916_8 or k141_419_4783_3887
2. D-tagatose 1,6-bisphosphate D-glyceraldehyde-3-phosphate-lyase (glycerone-phosphate-forming), EC 4.1.2.40
   D-Tagatose 1,6-biphosphate ⇌ Glyceraldehyde3-phosphate + Glycerone-phosphate  (cytosol)
   Genes: k141_194_1_912
Subsystem: D-galactosamine and N-acetyl-D-galactosamine degradation

1. D-tagatose 1,6-bisphosphate D-glyceraldehyde-3-phosphate-lyase (glycerone-phosphate-forming), EC 4.1.2.40
   D-Tagatose 1,6-biphosphate ⇌ Glyceraldehyde3-phosphate + Glycerone-phosphate  (cytosol)
   Genes: k141_194_1_912
Subsystem: D-tagatose degradation

1. 5-phosphoribosylamine:diphosphate phospho-alpha-D-ribosyltransferase (glutamate-amidating), EC 2.4.2.14
   H2O + PRPP + L-Glutamine → H+ + PPi + L-Glutamate + 5-Phosphoribosylamine  (cytosol)
   Genes: k141_346_2032_704
Subsystem: 5-aminoimidazole ribonucleotide biosynthesis I

1. 5-phosphoribosylamine:diphosphate phospho-alpha-D-ribosyltransferase (glutamate-amidating), EC 2.4.2.14
   H2O + PRPP + L-Glutamine → H+ + PPi + L-Glutamate + 5-Phosphoribosylamine  (cytosol)
   Genes: k141_346_2032_704
Subsystem: 5-aminoimidazole ribonucleotide biosynthesis II

1. Isopentenyl-diphosphate delta3-delta2-isomerase, EC 5.3.3.2
   Isopentenyldiphosphate ⇌ DMAPP  (cytosol)
2. Isopentenyl phosphate isomerase, EC 5.3.3.2
   Isopentenyl phosphate ⇌ DMAP  (cytosol)
Subsystem: mevalonate pathway II (archaea)

1. Isopentenyl-diphosphate delta3-delta2-isomerase, EC 5.3.3.2
   Isopentenyldiphosphate ⇌ DMAPP  (cytosol)
2. Isopentenyl phosphate isomerase, EC 5.3.3.2
   Isopentenyl phosphate ⇌ DMAP  (cytosol)
Subsystem: mono-trans, poly-cis decaprenyl phosphate biosynthesis

1. Isopentenyl-diphosphate delta3-delta2-isomerase, EC 5.3.3.2
   Isopentenyldiphosphate ⇌ DMAPP  (cytosol)
2. Isopentenyl phosphate isomerase, EC 5.3.3.2
   Isopentenyl phosphate ⇌ DMAP  (cytosol)
Subsystem: bisabolene biosynthesis (engineered)

1. Isopentenyl-diphosphate delta3-delta2-isomerase, EC 5.3.3.2
   Isopentenyldiphosphate ⇌ DMAPP  (cytosol)
2. Isopentenyl phosphate isomerase, EC 5.3.3.2
   Isopentenyl phosphate ⇌ DMAP  (cytosol)
Subsystem: isoprene biosynthesis II (engineered)

1. Isopentenyl-diphosphate delta3-delta2-isomerase, EC 5.3.3.2
   Isopentenyldiphosphate ⇌ DMAPP  (cytosol)
2. Isopentenyl phosphate isomerase, EC 5.3.3.2
   Isopentenyl phosphate ⇌ DMAP  (cytosol)
Subsystem: mevalonate pathway I

1. Agmatine iminohydrolase, EC 3.5.3.12
   H2O + Agmatine → NH3 + N-Carbamoylputrescine  (cytosol)
   Genes: k141_140_4568_3480
2. N-Carbamoylputrescine amidohydrolase, EC 3.5.1.53
   2 H+ + H2O + N-Carbamoylputrescine → CO2 + NH3 + Putrescine  (cytosol)
   Genes: k141_140_3460_2603
Subsystem: L-arginine degradation IV (arginine decarboxylase/agmatine deiminase pathway)

1. Agmatine iminohydrolase, EC 3.5.3.12
   H2O + Agmatine → NH3 + N-Carbamoylputrescine  (cytosol)
   Genes: k141_140_4568_3480
2. N-Carbamoylputrescine amidohydrolase, EC 3.5.1.53
   2 H+ + H2O + N-Carbamoylputrescine → CO2 + NH3 + Putrescine  (cytosol)
   Genes: k141_140_3460_2603
Subsystem: putrescine biosynthesis II

1. Carbamoyl-phosphate:L-ornithine carbamoyltransferase, EC 2.1.3.3
   Carbamoylphosphate + Ornithine ⇌ H+ + Phosphate + Citrulline  (cytosol)
   Genes: k141_406_6493_7398 and k141_436_2833_3720
Subsystem: L-citrulline degradation

1. Carbamoyl-phosphate:L-ornithine carbamoyltransferase, EC 2.1.3.3
   Carbamoylphosphate + Ornithine ⇌ H+ + Phosphate + Citrulline  (cytosol)
   Genes: k141_406_6493_7398 and k141_436_2833_3720
Subsystem: L-ornithine degradation II (Stickland reaction)

1. Carbamoyl-phosphate:L-ornithine carbamoyltransferase, EC 2.1.3.3
   Carbamoylphosphate + Ornithine ⇌ H+ + Phosphate + Citrulline  (cytosol)
   Genes: k141_406_6493_7398 and k141_436_2833_3720
Subsystem: PWY-8187

1. Carbamoyl-phosphate:L-ornithine carbamoyltransferase, EC 2.1.3.3
   Carbamoylphosphate + Ornithine ⇌ H+ + Phosphate + Citrulline  (cytosol)
   Genes: k141_406_6493_7398 and k141_436_2833_3720
Subsystem: ARGDEGRAD-PWY2

1. UDP-L-arabinose 4-epimerase, EC 5.1.3.5
   UDP-L-arabinose ⇌ UDP-xylose  (cytosol)
   Genes: k141_150_3824_4786
Subsystem: UDP-beta-L-arabinose biosynthesis I (from UDP-alpha-D-xylose)

1. 2-Phospho-D-glycerate 2,3-phosphomutase, EC 5.4.2.12
   2-Phospho-D-glycerate ⇌ 3-Phosphoglycerate  (cytosol)
   Genes: k141_452_2182_656
Subsystem: formaldehyde assimilation I (serine pathway)

1. 2-Phospho-D-glycerate 2,3-phosphomutase, EC 5.4.2.12
   2-Phospho-D-glycerate ⇌ 3-Phosphoglycerate  (cytosol)
   Genes: k141_452_2182_656
Subsystem: photorespiration II

1. ATP:dAMP phosphotransferase, EC 2.7.4.3
   H+ + ATP + dAMP ⇌ ADP + dADP  (cytosol)
   Genes: k141_30_614_1216
Subsystem: purine deoxyribonucleosides salvage

1. Phosphoenolpyruvate:3-phosphoshikimate 5-O-(1-carboxyvinyl)-transferase, EC 2.5.1.19
   Phosphoenolpyruvate + 3-phosphoshikimate ⇌ Phosphate + 5-O--1-Carboxyvinyl-3-phosphoshikimate  (cytosol)
   Genes: k141_297_9653_8427
2. 5-O-(1-Carboxyvinyl)-3-phosphoshikimate phosphate-lyase (chorismate-forming), EC 4.2.3.5, 4.6.1.4
   5-O--1-Carboxyvinyl-3-phosphoshikimate → Phosphate + Chorismate  (cytosol)
   Genes: k141_433_14425_15537
Subsystem: chorismate biosynthesis from 3-dehydroquinate

1. Phosphoenolpyruvate:D-erythrose-4-phosphate C-(1-carboxyvinyl)transferase (phosphate hydrolysing, 2-carboxy-2-oxoethyl-forming), EC 2.5.1.54, 4.1.2.15
   H2O + Phosphoenolpyruvate + D-Erythrose4-phosphate → Phosphate + DAHP  (cytosol)
   Genes: k141_362_4458_5459 or k141_471_4720_3695
Subsystem: 3-dehydroquinate biosynthesis I

1. Uridine:phosphate alpha-D-ribosyltransferase, EC 2.4.2.2, 2.4.2.3
   Phosphate + Uridine ⇌ Uracil + Ribose 1-phosphate  (cytosol)
   Genes: k141_51_4453_3167
2. 5-fluorouridine:phosphate alpha-D-ribosyltransferase, EC 2.4.2.2, 2.4.2.3
   Ribose 1-phosphate + 5-FU ⇌ Phosphate + 5-Fluorouridine  (cytosol)
   Genes: k141_51_4453_3167
Subsystem: pyrimidine ribonucleosides degradation

1. ATP:D-fructose-1-phosphate 6-phosphotransferase, EC 2.7.1.56
   ATP + D-fructose-1-phosphate → H+ + ADP + D-fructose-1,6-bisphosphate  (cytosol)
   Genes: k141_419_4783_3887
2. ATP:D-tagatose-6-phosphate 1-phosphotransferase, EC 2.7.1.11
   ATP + D-Tagatose 6-phosphate → H+ + ADP + D-Tagatose 1,6-biphosphate  (cytosol)
   Genes: k141_125_916_8 or k141_419_4783_3887
Subsystem: fructose degradation

1. 5,10-Methylenetetrahydrofolate:dUMP C-methyltransferase, EC 2.1.1.45
   dUMP + 5-10-Methylenetetrahydrofolate → Dihydrofolate + dTMP  (cytosol)
   Genes: k141_217_1095_1895
2. TMDSf, EC 2.1.1.45
   dUMP + 5-10-Methylenetetrahydrofolate + FMNH2 ⇌ H+ + FMN + Tetrahydrofolate + dTMP  (cytosol)
   Genes: k141_217_1095_1895
Subsystem: pyrimidine deoxyribonucleosides salvage

1. L-Fuculose-1-phosphate lactaldehyde-lyase, EC 4.1.2.17
   L-Fuculose1-phosphate ⇌ Glycerone-phosphate + L-Lactaldehyde  (cytosol)
Subsystem: lactate biosynthesis (archaea)

1. Propane-1,3-diol:NAD+ 1-oxidoreductase, EC 1.1.1.202
   H+ + NADH + Propanal ⇌ NAD + Optal  (cytosol)
   Genes: k141_154_5871_4681 or k141_408_1840_701
2. propane-1,3-diol:NAD+ 1-oxidoreductase, EC 1.1.1.202
   NAD + 1,3-Propanediol ⇌ H+ + NADH + 3-Hydroxypropanal  (cytosol)
   Genes: k141_408_1840_701
Subsystem: glycerol degradation III

1. CDPglucose 4,6-hydro-lyase, EC 4.2.1.45
   CDP-glucose → H2O + CDP-4-dehydro-6-deoxy-D-glucose  (cytosol)
   Genes: k141_331_17234_16125
Subsystem: CDP-4-dehydro-3,6-dideoxy-D-glucose biosynthesis

1. Phenylacetate:CoA ligase, EC 6.2.1.30, 6.2.1.21
   ATP + CoA + PACT → 2 H+ + AMP + PPi + Phenylacetyl-CoA  (cytosol)
   Genes: k141_440_4630_5904
Subsystem: phenylacetate degradation I (aerobic)

1. Phenylacetate:CoA ligase, EC 6.2.1.30, 6.2.1.21
   ATP + CoA + PACT → 2 H+ + AMP + PPi + Phenylacetyl-CoA  (cytosol)
   Genes: k141_440_4630_5904
Subsystem: phenylacetate degradation II (anaerobic)

1. Propane-1,2-diol:NAD+ 1-oxidoreductase, EC 1.1.1.21, 1.1.1.139
   NADP + 1,2-Propanediol ⇌ H+ + NADPH + Lactaldehyde  (cytosol)
   Genes: k141_207_5929_6741 or k141_417_556_1317
2. Propane-1,2-diol:NAD+ 1-oxidoreductase, EC 1.1.1.21, 1.1.1.139
   NADP + (2S)-propane-1,2-diol ⇌ H+ + NADPH + L-Lactaldehyde  (cytosol)
   Genes: k141_207_5929_6741 or k141_417_556_1317
Subsystem: 1,2-propanediol biosynthesis from lactate (engineered)

1. N-Methylimidazolidine-2,4-dione amidohydrolase (ATP-hydrolysing), EC 3.5.2.14
   2 H2O + ATP + N-Methylhydantoin → 2 H+ + ADP + Phosphate + N-Carbamoylsarcosine  (cytosol)
   Genes: k141_172_4181_6151
Subsystem: creatinine degradation II

1. Nicotinate-nucleotide:dimethylbenzimidazole phospho-D-ribosyltransferase, EC 2.4.2.21
   Nicotinate ribonucleotide + Dimethylbenzimidazole ⇌ H+ + Niacin + alpha-Ribazole 5'-phosphate  (cytosol)
   Genes: k141_296_2139_3152
2. Nicotinate-nucleotide 5-hydroxybenzimidazole phosphoribosyltransferase, EC 2.4.2.21
   Nicotinate ribonucleotide + 5-hydroxybenzimidazole → H+ + Niacin + N1-(5-Phospho-alpha-D-ribosyl)-5-hydroxybenzimidazole  (cytosol)
   Genes: k141_296_2139_3152
Subsystem: adenosylcobalamin biosynthesis from adenosylcobinamide-GDP I

1. Nicotinate-nucleotide:dimethylbenzimidazole phospho-D-ribosyltransferase, EC 2.4.2.21
   Nicotinate ribonucleotide + Dimethylbenzimidazole ⇌ H+ + Niacin + alpha-Ribazole 5'-phosphate  (cytosol)
   Genes: k141_296_2139_3152
2. Nicotinate-nucleotide 5-hydroxybenzimidazole phosphoribosyltransferase, EC 2.4.2.21
   Nicotinate ribonucleotide + 5-hydroxybenzimidazole → H+ + Niacin + N1-(5-Phospho-alpha-D-ribosyl)-5-hydroxybenzimidazole  (cytosol)
   Genes: k141_296_2139_3152
Subsystem: adeninyl adenosylcobamide biosynthesis from adenosylcobinamide-GDP

1. Nicotinate-nucleotide:dimethylbenzimidazole phospho-D-ribosyltransferase, EC 2.4.2.21
   Nicotinate ribonucleotide + Dimethylbenzimidazole ⇌ H+ + Niacin + alpha-Ribazole 5'-phosphate  (cytosol)
   Genes: k141_296_2139_3152
2. Nicotinate-nucleotide 5-hydroxybenzimidazole phosphoribosyltransferase, EC 2.4.2.21
   Nicotinate ribonucleotide + 5-hydroxybenzimidazole → H+ + Niacin + N1-(5-Phospho-alpha-D-ribosyl)-5-hydroxybenzimidazole  (cytosol)
   Genes: k141_296_2139_3152
Subsystem: 2-methyladeninyl adenosylcobamide biosynthesis from adenosylcobinamide-GDP

1. Nicotinate-nucleotide:dimethylbenzimidazole phospho-D-ribosyltransferase, EC 2.4.2.21
   Nicotinate ribonucleotide + Dimethylbenzimidazole ⇌ H+ + Niacin + alpha-Ribazole 5'-phosphate  (cytosol)
   Genes: k141_296_2139_3152
2. Nicotinate-nucleotide 5-hydroxybenzimidazole phosphoribosyltransferase, EC 2.4.2.21
   Nicotinate ribonucleotide + 5-hydroxybenzimidazole → H+ + Niacin + N1-(5-Phospho-alpha-D-ribosyl)-5-hydroxybenzimidazole  (cytosol)
   Genes: k141_296_2139_3152
Subsystem: 5-methoxy-6-methylbenzimidazolyl adenosylcobamide biosynthesis from adenosylcobinamide-GDP

1. Nicotinate-nucleotide:dimethylbenzimidazole phospho-D-ribosyltransferase, EC 2.4.2.21
   Nicotinate ribonucleotide + Dimethylbenzimidazole ⇌ H+ + Niacin + alpha-Ribazole 5'-phosphate  (cytosol)
   Genes: k141_296_2139_3152
2. Nicotinate-nucleotide 5-hydroxybenzimidazole phosphoribosyltransferase, EC 2.4.2.21
   Nicotinate ribonucleotide + 5-hydroxybenzimidazole → H+ + Niacin + N1-(5-Phospho-alpha-D-ribosyl)-5-hydroxybenzimidazole  (cytosol)
   Genes: k141_296_2139_3152
Subsystem: 5-methoxybenzimidazolyl adenosylcobamide biosynthesis from adenosylcobinamide-GDP

1. Nicotinate-nucleotide:dimethylbenzimidazole phospho-D-ribosyltransferase, EC 2.4.2.21
   Nicotinate ribonucleotide + Dimethylbenzimidazole ⇌ H+ + Niacin + alpha-Ribazole 5'-phosphate  (cytosol)
   Genes: k141_296_2139_3152
2. Nicotinate-nucleotide 5-hydroxybenzimidazole phosphoribosyltransferase, EC 2.4.2.21
   Nicotinate ribonucleotide + 5-hydroxybenzimidazole → H+ + Niacin + N1-(5-Phospho-alpha-D-ribosyl)-5-hydroxybenzimidazole  (cytosol)
   Genes: k141_296_2139_3152
Subsystem: 5-methylbenzimidazolyl adenosylcobamide biosynthesis from adenosylcobinamide-GDP

1. Nicotinate-nucleotide:dimethylbenzimidazole phospho-D-ribosyltransferase, EC 2.4.2.21
   Nicotinate ribonucleotide + Dimethylbenzimidazole ⇌ H+ + Niacin + alpha-Ribazole 5'-phosphate  (cytosol)
   Genes: k141_296_2139_3152
2. Nicotinate-nucleotide 5-hydroxybenzimidazole phosphoribosyltransferase, EC 2.4.2.21
   Nicotinate ribonucleotide + 5-hydroxybenzimidazole → H+ + Niacin + N1-(5-Phospho-alpha-D-ribosyl)-5-hydroxybenzimidazole  (cytosol)
   Genes: k141_296_2139_3152
Subsystem: 5-hydroxybenzimidazolyl adenosylcobamide biosynthesis from adenosylcobinamide-GDP

1. Nicotinate-nucleotide:dimethylbenzimidazole phospho-D-ribosyltransferase, EC 2.4.2.21
   Nicotinate ribonucleotide + Dimethylbenzimidazole ⇌ H+ + Niacin + alpha-Ribazole 5'-phosphate  (cytosol)
   Genes: k141_296_2139_3152
2. Nicotinate-nucleotide 5-hydroxybenzimidazole phosphoribosyltransferase, EC 2.4.2.21
   Nicotinate ribonucleotide + 5-hydroxybenzimidazole → H+ + Niacin + N1-(5-Phospho-alpha-D-ribosyl)-5-hydroxybenzimidazole  (cytosol)
   Genes: k141_296_2139_3152
Subsystem: benzimidazolyl adenosylcobamide biosynthesis from adenosylcobinamide-GDP

1. 3-Phosphoserine:2-oxoglutarate aminotransferase, EC 2.6.1.52
   2-Oxoglutarate + phosphoserine ⇌ L-Glutamate + 3-Phosphonooxypyruvate  (cytosol)
   Genes: k141_468_6903_5833
2. O-Phospho-4-hydroxy-L-threonine:2-oxoglutarate aminotransferase, EC 2.6.1.52
   2-Oxoglutarate + 4-(Phosphonooxy)-threonine ⇌ L-Glutamate + 2-Oxo-3-hydroxy-4-phosphobutanoate  (cytosol)
   Genes: k141_468_6903_5833
Subsystem: L-serine biosynthesis I

1. N2-succinyl-L-ornithine:2-oxoglutarate 5-aminotransferase, EC 2.6.1.81
   2-Oxoglutarate + N2-Succinyl-L-ornithine ⇌ L-Glutamate + N-Succinyl-L-glutamate 5-semialdehyde  (cytosol)
   Genes: k141_406_5339_6502
Subsystem: L-arginine degradation II (AST pathway)

1. adenosylcobyric acid synthase (glutamine-hydrolysing), EC 6.3.5.10
   4 H2O + 4 ATP + 4 L-Glutamine + Adenosyl cobyrinate diamide → 4 H+ + 4 ADP + 4 Phosphate + 4 L-Glutamate + Adenosylcobyric acid  (cytosol)
   Genes: k141_296_7500_8921
Subsystem: adenosylcobinamide-GDP biosynthesis from cobyrinate a,c-diamide

1. (S)-3-Hydroxybutanoyl-CoA:NADP+ oxidoreductase, EC 1.1.1.36
   2 H+ + NADPH + Acetoacetyl-CoA → NADP + 3-Hydroxybutanoyl-CoA  (cytosol)
   Genes: k141_261_13_576
Subsystem: PYR-TO-BUT-NADPH

1. acetyl-phosphate:sulfite S-acetyltransferase (acyl-phosphate hydrolysing, 2-oxoethyl-forming), EC 2.3.3.15, 4.4.1.12
   Phosphate + Sulfoacetaldehyde → Sulfite + Acetylphosphate  (cytosol)
   Genes: k141_385_2853_4442 or k141_97_2370_709
Subsystem: sulfoacetaldehyde degradation I

1. acetyl-phosphate:sulfite S-acetyltransferase (acyl-phosphate hydrolysing, 2-oxoethyl-forming), EC 2.3.3.15, 4.4.1.12
   Phosphate + Sulfoacetaldehyde → Sulfite + Acetylphosphate  (cytosol)
   Genes: k141_385_2853_4442 or k141_97_2370_709
Subsystem: sulfolactate degradation II

1. L-ribulose-5-phosphate 4-epimerase, EC 5.1.3.4
   L-ribulose-5-phosphate ⇌ D-Xylulose5-phosphate  (cytosol)
   Genes: k141_281_3263_3949
Subsystem: L-arabinose degradation I

1. L-ribulose-5-phosphate 4-epimerase, EC 5.1.3.4
   L-ribulose-5-phosphate ⇌ D-Xylulose5-phosphate  (cytosol)
   Genes: k141_281_3263_3949
Subsystem: L-lyxose degradation

1. L-ribulose-5-phosphate 4-epimerase, EC 5.1.3.4
   L-ribulose-5-phosphate ⇌ D-Xylulose5-phosphate  (cytosol)
   Genes: k141_281_3263_3949
Subsystem: L-ascorbate degradation I (bacterial, anaerobic)

1. L-ribulose-5-phosphate 4-epimerase, EC 5.1.3.4
   L-ribulose-5-phosphate ⇌ D-Xylulose5-phosphate  (cytosol)
   Genes: k141_281_3263_3949
Subsystem: L-ascorbate degradation II (bacterial, aerobic)

1. Acetyl-CoA carbon-dioxide ligase, EC 2.1.3.15
   Acetyl-CoA + carboxybiotin → Malonyl-CoA + BIOT  (cytosol)
   Genes: k141_249_1571_2317 and k141_249_739_1548
2. Acetyl-CoA:carbon-dioxide ligase (ADP-forming), EC 2.1.3.15
   Acetyl-CoA + Carboxybiotin-carboxyl-carrier protein → Malonyl-CoA + Holo-[carboxylase]  (cytosol)
   Genes: k141_249_1571_2317 and k141_249_739_1548
Subsystem: biotin-carboxyl carrier protein assembly

1. Acetyl-CoA carbon-dioxide ligase, EC 2.1.3.15
   Acetyl-CoA + carboxybiotin → Malonyl-CoA + BIOT  (cytosol)
   Genes: k141_249_1571_2317 and k141_249_739_1548
2. Acetyl-CoA:carbon-dioxide ligase (ADP-forming), EC 2.1.3.15
   Acetyl-CoA + Carboxybiotin-carboxyl-carrier protein → Malonyl-CoA + Holo-[carboxylase]  (cytosol)
   Genes: k141_249_1571_2317 and k141_249_739_1548
Subsystem: 3-hydroxypropanoate cycle

1. Acetyl-CoA carbon-dioxide ligase, EC 2.1.3.15
   Acetyl-CoA + carboxybiotin → Malonyl-CoA + BIOT  (cytosol)
   Genes: k141_249_1571_2317 and k141_249_739_1548
2. Acetyl-CoA:carbon-dioxide ligase (ADP-forming), EC 2.1.3.15
   Acetyl-CoA + Carboxybiotin-carboxyl-carrier protein → Malonyl-CoA + Holo-[carboxylase]  (cytosol)
   Genes: k141_249_1571_2317 and k141_249_739_1548
Subsystem: glyoxylate assimilation

1. Acetyl-CoA carbon-dioxide ligase, EC 2.1.3.15
   Acetyl-CoA + carboxybiotin → Malonyl-CoA + BIOT  (cytosol)
   Genes: k141_249_1571_2317 and k141_249_739_1548
2. Acetyl-CoA:carbon-dioxide ligase (ADP-forming), EC 2.1.3.15
   Acetyl-CoA + Carboxybiotin-carboxyl-carrier protein → Malonyl-CoA + Holo-[carboxylase]  (cytosol)
   Genes: k141_249_1571_2317 and k141_249_739_1548
Subsystem: candicidin biosynthesis

1. Malonyl-CoA:[acyl-carrier-protein] S-malonyltransferase, EC 2.3.1.85, 2.3.1.86
   Malonyl-CoA + ACP → CoA + Malonyl-acyl-carrierprotein-  (cytosol)
   Genes: k141_134_13496_15025 or k141_161_1809_229
Subsystem: mycobactin biosynthesis

1. Malonyl-CoA:[acyl-carrier-protein] S-malonyltransferase, EC 2.3.1.85, 2.3.1.86
   Malonyl-CoA + ACP → CoA + Malonyl-acyl-carrierprotein-  (cytosol)
   Genes: k141_134_13496_15025 or k141_161_1809_229
Subsystem: mupirocin biosynthesis

1. Malonyl-CoA:[acyl-carrier-protein] S-malonyltransferase, EC 2.3.1.85, 2.3.1.86
   Malonyl-CoA + ACP → CoA + Malonyl-acyl-carrierprotein-  (cytosol)
   Genes: k141_134_13496_15025 or k141_161_1809_229
Subsystem: bryostatin biosynthesis

1. Malonyl-CoA:[acyl-carrier-protein] S-malonyltransferase, EC 2.3.1.85, 2.3.1.86
   Malonyl-CoA + ACP → CoA + Malonyl-acyl-carrierprotein-  (cytosol)
   Genes: k141_134_13496_15025 or k141_161_1809_229
Subsystem: pederin biosynthesis

1. Malonyl-CoA:[acyl-carrier-protein] S-malonyltransferase, EC 2.3.1.85, 2.3.1.86
   Malonyl-CoA + ACP → CoA + Malonyl-acyl-carrierprotein-  (cytosol)
   Genes: k141_134_13496_15025 or k141_161_1809_229
Subsystem: PWY-8438

1. O3-acetyl-L-serine:thiosulfate 2-amino-2-carboxyethyltransferase (reducing, L-cysteine-forming), EC 2.5.1.49
   H2S2O3 + O-Acetyl-L-serine + trdrd → H+ + Acetate + L-Cysteine + Sulfite + trdox  (cytosol)
   Genes: k141_54_3440_4648
Subsystem: L-cysteine biosynthesis I

1. ATP:deoxynucleoside-phosphate phosphotransferase, EC 2.7.4.25, 2.7.4.14, 2.7.4.13
   ATP + Deoxynucleoside phosphate ⇌ ADP + Deoxynucleoside diphosphate  (cytosol)
   Genes: k141_193_5815_5180
Subsystem: pyrimidine deoxyribonucleotide phosphorylation

1. L-Glutamate:tRNA(Glu) ligase (AMP-forming), EC 6.1.1.17
   ATP + L-Glutamate + tRNA-Glu → H+ + AMP + PPi + L-Glutamyl-tRNA-Glu  (cytosol)
   Genes: k141_412_2072_3508
Subsystem: tetrapyrrole biosynthesis I (from glutamate)

1. cobyrinate:L-glutamine amido-ligase (ADP-forming), EC 6.3.5.11
   2 H2O + 2 ATP + 2 L-Glutamine + Cobyrinate → 2 H+ + 2 ADP + 2 Phosphate + 2 L-Glutamate + Cob(II)yrinate diamide  (cytosol)
   Genes: k141_296_164_1459
Subsystem: cob(II)yrinate a,c-diamide biosynthesis I (early cobalt insertion)

1. pyruvic (cytochrome b1) dehydrogenase, EC 1.2.5.1, 1.2.2.2
   Pyruvate + H2O + Ubiquinone-8 → CO2 + Acetate + Ubiquinol-8  (cytosol)
   Genes: k141_97_2355_661
Subsystem: pyruvate to cytochrome bo oxidase electron transfer

1. pyruvic (cytochrome b1) dehydrogenase, EC 1.2.5.1, 1.2.2.2
   Pyruvate + H2O + Ubiquinone-8 → CO2 + Acetate + Ubiquinol-8  (cytosol)
   Genes: k141_97_2355_661
Subsystem: pyruvate to cytochrome bd oxidase electron transfer

1. malolactic enzyme, EC 4.1.1.101
   H+ + L-Malate → CO2 + L-Lactate  (cytosol)
   Genes: k141_222_3063_4160
Subsystem: L-malate degradation I

1. succinate-semialdehyde:NADP+ oxidoreductase (CoA-acylating), EC 1.2.1.76
   H+ + NADPH + Succinyl-CoA ⇌ CoA + NADP + 4-Oxobutanoate  (cytosol)
   Genes: k141_248_30432_31736
Subsystem: succinate fermentation to butanoate

1. succinate-semialdehyde:NADP+ oxidoreductase (CoA-acylating), EC 1.2.1.76
   H+ + NADPH + Succinyl-CoA ⇌ CoA + NADP + 4-Oxobutanoate  (cytosol)
   Genes: k141_248_30432_31736
Subsystem: crotonyl-CoA/ethylmalonyl-CoA/hydroxybutyryl-CoA cycle (engineered)

1. RXN-9787, EC 2.8.1.7
   L-Cysteine + a [ThiI sulfur-carrier protein]-L-cysteine → L-Alanine + a ThiI persulfide  (cytosol)
   Genes: k141_169_3320_2148
2. RXN-9788, EC 2.8.1.7
   a ThiI persulfide + Adenylated-ThiS-Proteins + 2 Reducedferredoxin → AMP + a [ThiI sulfur-carrier protein]-L-cysteine + C-terminal Gly-NH-CH(2)-C(O)SH residue + 2 Oxidizedferredoxin  (cytosol)
   Genes: k141_169_3320_2148
Subsystem: L-alanine biosynthesis III

1. RXN-9787, EC 2.8.1.7
   L-Cysteine + a [ThiI sulfur-carrier protein]-L-cysteine → L-Alanine + a ThiI persulfide  (cytosol)
   Genes: k141_169_3320_2148
2. RXN-9788, EC 2.8.1.7
   a ThiI persulfide + Adenylated-ThiS-Proteins + 2 Reducedferredoxin → AMP + a [ThiI sulfur-carrier protein]-L-cysteine + C-terminal Gly-NH-CH(2)-C(O)SH residue + 2 Oxidizedferredoxin  (cytosol)
   Genes: k141_169_3320_2148
Subsystem: molybdopterin biosynthesis

1. RXN-9787, EC 2.8.1.7
   L-Cysteine + a [ThiI sulfur-carrier protein]-L-cysteine → L-Alanine + a ThiI persulfide  (cytosol)
   Genes: k141_169_3320_2148
2. RXN-9788, EC 2.8.1.7
   a ThiI persulfide + Adenylated-ThiS-Proteins + 2 Reducedferredoxin → AMP + a [ThiI sulfur-carrier protein]-L-cysteine + C-terminal Gly-NH-CH(2)-C(O)SH residue + 2 Oxidizedferredoxin  (cytosol)
   Genes: k141_169_3320_2148
Subsystem: [2Fe-2S] iron-sulfur cluster biosynthesis

1. RXN-9787, EC 2.8.1.7
   L-Cysteine + a [ThiI sulfur-carrier protein]-L-cysteine → L-Alanine + a ThiI persulfide  (cytosol)
   Genes: k141_169_3320_2148
2. RXN-9788, EC 2.8.1.7
   a ThiI persulfide + Adenylated-ThiS-Proteins + 2 Reducedferredoxin → AMP + a [ThiI sulfur-carrier protein]-L-cysteine + C-terminal Gly-NH-CH(2)-C(O)SH residue + 2 Oxidizedferredoxin  (cytosol)
   Genes: k141_169_3320_2148
Subsystem: tRNA-uridine 2-thiolation and selenation (bacteria)

1. RXN-9787, EC 2.8.1.7
   L-Cysteine + a [ThiI sulfur-carrier protein]-L-cysteine → L-Alanine + a ThiI persulfide  (cytosol)
   Genes: k141_169_3320_2148
2. RXN-9788, EC 2.8.1.7
   a ThiI persulfide + Adenylated-ThiS-Proteins + 2 Reducedferredoxin → AMP + a [ThiI sulfur-carrier protein]-L-cysteine + C-terminal Gly-NH-CH(2)-C(O)SH residue + 2 Oxidizedferredoxin  (cytosol)
   Genes: k141_169_3320_2148
Subsystem: bis(guanylyl molybdopterin) cofactor sulfurylation

1. RXN-9787, EC 2.8.1.7
   L-Cysteine + a [ThiI sulfur-carrier protein]-L-cysteine → L-Alanine + a ThiI persulfide  (cytosol)
   Genes: k141_169_3320_2148
2. RXN-9788, EC 2.8.1.7
   a ThiI persulfide + Adenylated-ThiS-Proteins + 2 Reducedferredoxin → AMP + a [ThiI sulfur-carrier protein]-L-cysteine + C-terminal Gly-NH-CH(2)-C(O)SH residue + 2 Oxidizedferredoxin  (cytosol)
   Genes: k141_169_3320_2148
Subsystem: cytidylyl molybdenum cofactor sulfurylation